Transport, extracellular in Streptococcus agalactiae SS1014 (part 1 of 3)
Subsystem of AGORA2 Streptococcus agalactiae SS1014, a genome-scale metabolic model of Streptococcus agalactiae SS1014, version 2.01. It holds 473 reactions and 135 genes.

1. Transport of D-Glucuronate (in),1-hydroxy S-ibuprofen-glucuronide
   1-hydroxy S-ibuprofen-glucuronide [extracellular space] -> 1-hydroxy S-ibuprofen-glucuronide [cytosol]
   Genes: 1266070.3.696_58.peg

2. beta-glucuronidase reaction product export,1-hydroxy S-ibuprofen
   1-hydroxy S-ibuprofen [cytosol] -> 1-hydroxy S-ibuprofen [extracellular space]

3. transport of D-Glucuronate 1-OH-midazolam-glucuronide
   1-OH-midazolam-glucuronide [extracellular space] -> 1-OH-midazolam-glucuronide [cytosol]
   Genes: 1266070.3.696_58.peg

4. beta-glucuronidase reaction product export 1-OH-midazolam
   1-OH-midazolam [cytosol] -> 1-OH-midazolam [extracellular space]

5. transport of D-Glucuronate 2-hydroxy-atorvastatin-acyl-glucuronide
   2-hydroxy-atorvastatin-acyl-glucuronide [extracellular space] -> 2-hydroxy-atorvastatin-acyl-glucuronide [cytosol]
   Genes: 1266070.3.696_58.peg

6. beta-glucuronidase reaction product export 2-hydroxy-atorvastatin-acid / ortho-hydroxy-atorvastatin acid
   2-hydroxy-atorvastatin-acid / ortho-hydroxy-atorvastatin acid [cytosol] -> 2-hydroxy-atorvastatin-acid / ortho-hydroxy-atorvastatin acid [extracellular space]

7. transport of D-Glucuronate 2-hydroxy-atorvastatin-lactone-glucuronide
   2-hydroxy-atorvastatin-lactone-glucuronide [extracellular space] -> 2-hydroxy-atorvastatin-lactone-glucuronide [cytosol]
   Genes: 1266070.3.696_58.peg

8. beta-glucuronidase reaction product export 2-hydroxy-atorvastatin-lactone / ortho-hydroxy-atorvastatin lactone
   2-hydroxy-atorvastatin-lactone / ortho-hydroxy-atorvastatin lactone [cytosol] -> 2-hydroxy-atorvastatin-lactone / ortho-hydroxy-atorvastatin lactone [extracellular space]

9. Transport of D-Glucuronate (in),2-hydroxy S-ibuprofen-glucuronide
   2-hydroxy S-ibuprofen-glucuronide [extracellular space] -> 2-hydroxy S-ibuprofen-glucuronide [cytosol]
   Genes: 1266070.3.696_58.peg

10. beta-glucuronidase reaction product export,2-hydroxy-S-ibuprofen
   2-hydroxy-S-ibuprofen [cytosol] -> 2-hydroxy-S-ibuprofen [extracellular space]

11. transport of D-Glucuronate 2-Hydroxy Carbamazepine Glucuronide
   2-Hydroxy Carbamazepine Glucuronide [extracellular space] -> 2-Hydroxy Carbamazepine Glucuronide [cytosol]
   Genes: 1266070.3.696_58.peg

12. beta-glucuronidase reaction product export 2-Hydroxycarbamazepine
   2-Hydroxycarbamazepine [cytosol] -> 2-Hydroxycarbamazepine [extracellular space]

13. transport of D-Glucuronate 2-Hydroxymetronidazole Glucuronide
   2-Hydroxymetronidazole Glucuronide [extracellular space] -> 2-Hydroxymetronidazole Glucuronide [cytosol]
   Genes: 1266070.3.696_58.peg

14. beta-glucuronidase reaction product export 2-Hydroxymetronidazole
   2-Hydroxymetronidazole [cytosol] -> 2-Hydroxymetronidazole [extracellular space]

15. Transport of D-Glucuronate (in),3-hydroxy S-ibuprofen-glucuronide
   3-hydroxy S-ibuprofen-glucuronide [extracellular space] -> 3-hydroxy S-ibuprofen-glucuronide [cytosol]
   Genes: 1266070.3.696_58.peg

16. beta-glucuronidase reaction product export,3-hydroxy S-ibuprofen
   3-hydroxy S-ibuprofen [cytosol] -> 3-hydroxy S-ibuprofen [extracellular space]

17. beta-glucuronidase reaction product export 3-methoxy-acetaminophen
   3-methoxy-acetaminophen [cytosol] -> 3-methoxy-acetaminophen [extracellular space]

18. transport of D-Glucuronate 3-Hydroxy Carbamazepine Glucuronide
   3-Hydroxy Carbamazepine Glucuronide [extracellular space] -> 3-Hydroxy Carbamazepine Glucuronide [cytosol]
   Genes: 1266070.3.696_58.peg

19. beta-glucuronidase reaction product export 3-Hydroxycarbamazepine
   3-Hydroxycarbamazepine [cytosol] -> 3-Hydroxycarbamazepine [extracellular space]

20. transport of D-Glucuronate 3-Hydroxydesloratadine Glucuronide
   3-Hydroxydesloratadine Glucuronide [extracellular space] -> 3-Hydroxydesloratadine Glucuronide [cytosol]
   Genes: 1266070.3.696_58.peg

21. beta-glucuronidase reaction product export 3-Hydroxydesloratadine
   3-Hydroxydesloratadine [cytosol] -> 3-Hydroxydesloratadine [extracellular space]

22. transport of D-Glucuronate 3-Hydroxy N-Desethylamiodarone Glucuronide (3-Hydroxy_MDEA_Glc) (M15)
   3-Hydroxy N-Desethylamiodarone Glucuronide (3-Hydroxy_MDEA_Glc) (M15) [extracellular space] -> 3-Hydroxy N-Desethylamiodarone Glucuronide (3-Hydroxy_MDEA_Glc) (M15) [cytosol]
   Genes: 1266070.3.696_58.peg

23. beta-glucuronidase reaction product export 3-Hydroxy N-Desethylamiodarone (3-Hydroxy_MDEA) (M8)
   3-Hydroxy N-Desethylamiodarone (3-Hydroxy_MDEA) (M8) [cytosol] -> 3-Hydroxy N-Desethylamiodarone (3-Hydroxy_MDEA) (M8) [extracellular space]

24. transport of D-Glucuronate 3-Hydroxymorphinan O-Glucuronide
   3-Hydroxymorphinan O-Glucuronide [extracellular space] -> 3-Hydroxymorphinan O-Glucuronide [cytosol]
   Genes: 1266070.3.696_58.peg

25. beta-glucuronidase reaction product export 3-Hydroxymorphinan
   3-Hydroxymorphinan [cytosol] -> 3-Hydroxymorphinan [extracellular space]

26. 4-aminobenzoic acid transport via proton symport
   4-Aminobenzoate [extracellular space] + H+ [extracellular space] -> 4-Aminobenzoate [cytosol] + H+ [cytosol]

27. transport of D-Glucuronate 4-Dehydroxytempol 1-O-Glucuronide
   4-Dehydroxytempol 1-O-Glucuronide [extracellular space] -> 4-Dehydroxytempol 1-O-Glucuronide [cytosol]
   Genes: 1266070.3.696_58.peg

28. beta-glucuronidase reaction product export 4-Dehydroxytempol
   4-Dehydroxytempol [cytosol] -> 4-Dehydroxytempol [extracellular space]

29. transport of D-Glucuronate 4-OH-midazolam-glucuronide
   4-OH-midazolam-glucuronide [extracellular space] -> 4-OH-midazolam-glucuronide [cytosol]
   Genes: 1266070.3.696_58.peg

30. beta-glucuronidase reaction product export 4-OH-midazolam
   4-OH-midazolam [cytosol] -> 4-OH-midazolam [extracellular space]

31. transport of D-Glucuronate 4-Hydroxydiclofenac Glucuronide
   4-Hydroxydiclofenac Glucuronide [extracellular space] -> 4-Hydroxydiclofenac Glucuronide [cytosol]
   Genes: 1266070.3.696_58.peg

32. beta-glucuronidase reaction product export 4-Hydroxydiclofenac
   4-Hydroxydiclofenac [cytosol] -> 4-Hydroxydiclofenac [extracellular space]

33. transport of D-Glucuronate 4-Hydroxybenzyl Ketoprofen Glucuronide
   4-Hydroxybenzyl Ketoprofen Glucuronide [extracellular space] -> 4-Hydroxybenzyl Ketoprofen Glucuronide [cytosol]
   Genes: 1266070.3.696_58.peg

34. beta-glucuronidase reaction product export 4-Hydroxybenzyl Ketoprofen
   4-Hydroxybenzyl Ketoprofen [cytosol] -> 4-Hydroxybenzyl Ketoprofen [extracellular space]

35. transport of D-Glucuronate 4-Hydroxy Levamisole Glucuronide
   4-Hydroxy Levamisole Glucuronide [extracellular space] -> 4-Hydroxy Levamisole Glucuronide [cytosol]
   Genes: 1266070.3.696_58.peg

36. beta-glucuronidase reaction product export 4-Hydroxy Levamisole (M1)
   4-Hydroxy Levamisole (M1) [cytosol] -> 4-Hydroxy Levamisole (M1) [extracellular space]

37. transport of D-Glucuronate 4-Hydroxymethamphetamine Glucuronide
   4-Hydroxymethamphetamine Glucuronide [extracellular space] -> 4-Hydroxymethamphetamine Glucuronide [cytosol]
   Genes: 1266070.3.696_58.peg

38. beta-glucuronidase reaction product export 4-Hydroxymethamphetamine
   4-Hydroxymethamphetamine [cytosol] -> 4-Hydroxymethamphetamine [extracellular space]

39. transport of D-Glucuronate 4-Hydroxypropranolol Glucuronide
   4-Hydroxypropranolol Glucuronide [extracellular space] -> 4-Hydroxypropranolol Glucuronide [cytosol]
   Genes: 1266070.3.696_58.peg

40. beta-glucuronidase reaction product export 4-Hydroxypropanolol
   4-Hydroxypropanolol [cytosol] -> 4-Hydroxypropanolol [extracellular space]

41. transport of D-Glucuronate 4-Hydroxy Triazolam Glucuronide
   4-Hydroxy Triazolam Glucuronide [extracellular space] -> 4-Hydroxy Triazolam Glucuronide [cytosol]
   Genes: 1266070.3.696_58.peg

42. beta-glucuronidase reaction product export 4-Hydroxytriazolam
   4-Hydroxytriazolam [cytosol] -> 4-Hydroxytriazolam [extracellular space]

43. transport of D-Glucuronate 4-Hydroxyvoriconazole Glucuronide
   4-Hydroxyvoriconazole Glucuronide [extracellular space] -> 4-Hydroxyvoriconazole Glucuronide [cytosol]
   Genes: 1266070.3.696_58.peg

44. beta-glucuronidase reaction product export 4-Hydroxyvoriconazole
   4-Hydroxyvoriconazole [cytosol] -> 4-Hydroxyvoriconazole [extracellular space]

45. transport of D-Glucuronate 5-hydroxy-fluvastatin-glucuronide
   5-hydroxy-fluvastatin-glucuronide [extracellular space] -> 5-hydroxy-fluvastatin-glucuronide [cytosol]
   Genes: 1266070.3.696_58.peg

46. beta-glucuronidase reaction product export 5-hydroxy-fluvastatin
   5-hydroxy-fluvastatin [cytosol] -> 5-hydroxy-fluvastatin [extracellular space]

47. transport of D-Glucuronate 5-Hydroxy-Sulfapyridine-O-Glucuronide
   5-Hydroxy-Sulfapyridine-O-Glucuronide [extracellular space] -> 5-Hydroxy-Sulfapyridine-O-Glucuronide [cytosol]
   Genes: 1266070.3.696_58.peg

48. beta-glucuronidase reaction product export 5-Hydroxy-Sulfapyridine
   5-Hydroxy-Sulfapyridine [cytosol] -> 5-Hydroxy-Sulfapyridine [extracellular space]

49. transport of D-Glucuronate 6-beta-OH-gliclazide-glucuronide
   6-beta-OH-gliclazide-glucuronide [extracellular space] -> 6-beta-OH-gliclazide-glucuronide [cytosol]
   Genes: 1266070.3.696_58.peg

50. beta-glucuronidase reaction product export 6-beta-OH-gliclazide
   6-beta-OH-gliclazide [cytosol] -> 6-beta-OH-gliclazide [extracellular space]

51. transport of D-Glucuronate 6-hydroxy-fluvastatin-glucuronide
   6-hydroxy-fluvastatin-glucuronide [extracellular space] -> 6-hydroxy-fluvastatin-glucuronide [cytosol]
   Genes: 1266070.3.696_58.peg

52. beta-glucuronidase reaction product export 6-hydroxy-fluvastatin
   6-hydroxy-fluvastatin [cytosol] -> 6-hydroxy-fluvastatin [extracellular space]

53. Transport of D-Glucuronate (in),7-beta-OH-gliclazide-glucuronide
   7-beta-OH-gliclazide-glucuronide [extracellular space] -> 7-beta-OH-gliclazide-glucuronide [cytosol]
   Genes: 1266070.3.696_58.peg

54. beta-glucuronidase reaction product export,7-beta-OH-gliclazide
   7-beta-OH-gliclazide [cytosol] -> 7-beta-OH-gliclazide [extracellular space]

55. transport of D-Glucuronate 7-hydroxy-Efavirenz Glucuronide
   7-hydroxy-Efavirenz Glucuronide [extracellular space] -> 7-hydroxy-Efavirenz Glucuronide [cytosol]
   Genes: 1266070.3.696_58.peg

56. beta-glucuronidase reaction product export 7-hydroxy-Efavirenz
   7-hydroxy-Efavirenz [cytosol] -> 7-hydroxy-Efavirenz [extracellular space]

57. transport of D-Glucuronate 8 14-Dihydroxyefavirenz Glucuronide
   8,14-Dihydroxyefavirenz Glucuronide [extracellular space] -> 8,14-Dihydroxyefavirenz Glucuronide [cytosol]
   Genes: 1266070.3.696_58.peg

58. beta-glucuronidase reaction product export 8 14-Dihydroxyefavirenz
   8,14-Dihydroxyefavirenz [cytosol] -> 8,14-Dihydroxyefavirenz [extracellular space]

59. transport of D-Glucuronate 8-hydroxy-Efavirenz Glucuronide
   8-hydroxy-Efavirenz Glucuronide [extracellular space] -> 8-hydroxy-Efavirenz Glucuronide [cytosol]
   Genes: 1266070.3.696_58.peg

60. beta-glucuronidase reaction product export 8-hydroxy-Efavirenz
   8-hydroxy-Efavirenz [cytosol] -> 8-hydroxy-Efavirenz [extracellular space]

61. Acetaldehyde Reversible Transport
   Acetaldehyde [extracellular space] <-> Acetaldehyde [cytosol]

62. N-acetylglucosamine transport via proton symport irreversible
   N-acetyl-D-glucosamine [extracellular space] + H+ [extracellular space] -> N-acetyl-D-glucosamine [cytosol] + H+ [cytosol]

63. N-Acetyl-D-glucosamine transport via PEP:Pyr PTS, EC 2.7.1.69
   N-acetyl-D-glucosamine [extracellular space] + Phosphoenolpyruvate [cytosol] -> N-acetyl-D-glucosamine 6-phosphate(2-) [cytosol] + Pyruvate [cytosol]
   Genes: GBS1014_RS05530 and unknown genes

64. transport of D-Glucuronate Acetaminophen glucuronide
   Acetaminophen glucuronide [extracellular space] -> Acetaminophen glucuronide [cytosol]
   Genes: 1266070.3.696_58.peg

65. transport of D-Glucuronate Acetaminophen Glucuronide
   Acetaminophen Glucuronide [extracellular space] -> Acetaminophen Glucuronide [cytosol]
   Genes: 1266070.3.696_58.peg

66. beta-glucuronidase reaction product export Acetaminophen
   acetaminophen/ paracetamol [cytosol] -> acetaminophen/ paracetamol [extracellular space]

67. N-acetylneuraminic acid uptake via ABC transporter
   N-acetylneuraminate [extracellular space] + ATP [cytosol] + H2O [cytosol] -> N-acetylneuraminate [cytosol] + ADP [cytosol] + H+ [cytosol] + phosphate [cytosol]

68. R acetoin diffusion
   (R)-Acetoin [extracellular space] <-> (R)-Acetoin [cytosol]

69. transport of D-Glucuronate Acetyl 4-Aminobenzoylglycine Glucuronide
   Acetyl 4-Aminobenzoylglycine Glucuronide [extracellular space] -> Acetyl 4-Aminobenzoylglycine Glucuronide [cytosol]
   Genes: 1266070.3.696_58.peg

70. beta-glucuronidase reaction product export Acetyl 4-Aminobenzoylglycine
   Acetyl 4-Aminobenzoylglycine [cytosol] -> Acetyl 4-Aminobenzoylglycine [extracellular space]

71. acetate transporter
   Acetate [extracellular space] <-> Acetate [cytosol]

72. Adenosylcobalamin transport via ABC system
   Adenosylcobalamin [extracellular space] + ATP [cytosol] + H2O [cytosol] -> Adenosylcobalamin [cytosol] + ADP [cytosol] + H+ [cytosol] + phosphate [cytosol]
   Genes: 1266070.3.755_58.peg

73. L-alanyl-L-aspartate transport via ABC system
   L-alanyl-L-aspartate [extracellular space] + ATP [cytosol] + H2O [cytosol] -> ADP [cytosol] + L-alanyl-L-aspartate [cytosol] + H+ [cytosol] + phosphate [cytosol]
   Genes: GBS1014_RS08520 or (GBS1014_RS02685 or GBS1014_RS08530) or (GBS1014_RS08525 or GBS1014_RS02690) or (GBS1014_RS04910 or GBS1014_RS08540)

74. L-alanyl-L-glutamine transport via ABC system
   L-alanyl-L-glutamine [extracellular space] + ATP [cytosol] + H2O [cytosol] -> ADP [cytosol] + L-alanyl-L-glutamine [cytosol] + H+ [cytosol] + phosphate [cytosol]
   Genes: GBS1014_RS08520 or (GBS1014_RS02685 or GBS1014_RS08530) or (GBS1014_RS02690 or GBS1014_RS08525) or (GBS1014_RS04910 or GBS1014_RS08540)

75. L-alanyl-L-glutamate transport via ABC system
   L-alanyl-L-glutamate [extracellular space] + ATP [cytosol] + H2O [cytosol] -> ADP [cytosol] + L-alanyl-L-glutamate [cytosol] + H+ [cytosol] + phosphate [cytosol]
   Genes: GBS1014_RS08520 or (GBS1014_RS02685 or GBS1014_RS08530) or (GBS1014_RS02690 or GBS1014_RS08525) or (GBS1014_RS08540 or GBS1014_RS04910)

76. L-alanylglycine transport via ABC system
   L-alanylglycine [extracellular space] + ATP [cytosol] + H2O [cytosol] -> ADP [cytosol] + L-alanylglycine [cytosol] + H+ [cytosol] + phosphate [cytosol]
   Genes: GBS1014_RS08520 or (GBS1014_RS02685 or GBS1014_RS08530) or (GBS1014_RS02690 or GBS1014_RS08525) or (GBS1014_RS04910 or GBS1014_RS08540)

77. L-alanyl-L-histidine transport via ABC system
   L-alanyl-L-histidine [extracellular space] + ATP [cytosol] + H2O [cytosol] -> ADP [cytosol] + L-alanyl-L-histidine [cytosol] + H+ [cytosol] + phosphate [cytosol]
   Genes: GBS1014_RS08520 or (GBS1014_RS02685 or GBS1014_RS08530) or (GBS1014_RS08525 or GBS1014_RS02690) or (GBS1014_RS08540 or GBS1014_RS04910)

78. L-alanyl-L-leucine transport via ABC system
   L-alanyl-L-leucine [extracellular space] + ATP [cytosol] + H2O [cytosol] -> ADP [cytosol] + L-alanyl-L-leucine [cytosol] + H+ [cytosol] + phosphate [cytosol]
   Genes: GBS1014_RS08520 or (GBS1014_RS08530 or GBS1014_RS02685) or (GBS1014_RS02690 or GBS1014_RS08525) or (GBS1014_RS08540 or GBS1014_RS04910)

79. L-alanyl-L-threonine transport via ABC system
   L-alanyl-L-threonine [extracellular space] + ATP [cytosol] + H2O [cytosol] -> ADP [cytosol] + L-alanyl-L-threonine [cytosol] + H+ [cytosol] + phosphate [cytosol]
   Genes: GBS1014_RS08520 or (GBS1014_RS02685 or GBS1014_RS08530) or (GBS1014_RS08525 or GBS1014_RS02690) or (GBS1014_RS04910 or GBS1014_RS08540)

80. L-Alanine Reversible Transport via Proton Symport
   L-alanine [extracellular space] + H+ [extracellular space] <-> L-alanine [cytosol] + H+ [cytosol]

81. transport of D-Glucuronate 4-Hydroxyalprazolam Glucuronide
   4-Hydroxyalprazolam Glucuronide [extracellular space] -> 4-Hydroxyalprazolam Glucuronide [cytosol]
   Genes: 1266070.3.696_58.peg

82. beta-glucuronidase reaction product export 4-Hydroxyalprazolam
   4-Hydroxyalprazolam [cytosol] -> 4-Hydroxyalprazolam [extracellular space]

83. transport of D-Glucuronate Alpha-Hydroxyalprazolam Glucuronide
   Alpha-Hydroxyalprazolam Glucuronide [extracellular space] -> Alpha-Hydroxyalprazolam Glucuronide [cytosol]
   Genes: 1266070.3.696_58.peg

84. beta-glucuronidase reaction product export Alpha-Hydroxyalprazolam
   Alpha-Hydroxyalprazolam [cytosol] -> Alpha-Hydroxyalprazolam [extracellular space]

85. transport of D-Glucuronate Desmethylalfentanil Glucuronide (AM14 Glucuronide)
   Desmethylalfentanil Glucuronide (AM14 Glucuronide) [extracellular space] -> Desmethylalfentanil Glucuronide (AM14 Glucuronide) [cytosol]
   Genes: 1266070.3.696_58.peg

86. beta-glucuronidase reaction product export Desmethylalfentanil (AM14)
   Desmethylalfentanil (AM14) [cytosol] -> Desmethylalfentanil (AM14) [extracellular space]

87. beta-glucuronidase reaction product export AM1c (cyclosporine)
   AM1c (cyclosporine) [cytosol] -> AM1c (cyclosporine) [extracellular space]

88. transport of D-Glucuronate AM1c-glucuronide (cyclosporine)
   AM1c-glucuronide (cyclosporine) [extracellular space] -> AM1c-glucuronide (cyclosporine) [cytosol]
   Genes: 1266070.3.696_58.peg

89. transport of D-Glucuronate N-(4-Hydroxyphenyl)Propanamide Glucuronide (AM5 Glucuronide)
   N-(4-Hydroxyphenyl)Propanamide Glucuronide (AM5 Glucuronide) [extracellular space] -> N-(4-Hydroxyphenyl)Propanamide Glucuronide (AM5 Glucuronide) [cytosol]
   Genes: 1266070.3.696_58.peg

90. beta-glucuronidase reaction product export N-(4-Hydroxyphenyl)Propanamide (AM5)
   N-(4-Hydroxyphenyl)Propanamide (AM5) [cytosol] -> N-(4-Hydroxyphenyl)Propanamide (AM5) [extracellular space]

91. transport of D-Glucuronate Desmethylnoralfentanil Glucuronide (AM6 Glucuronide)
   Desmethylnoralfentanil Glucuronide (AM6 Glucuronide) [extracellular space] -> Desmethylnoralfentanil Glucuronide (AM6 Glucuronide) [cytosol]
   Genes: 1266070.3.696_58.peg

92. beta-glucuronidase reaction product export Desmethylnoralfentanil (AM6)
   Desmethylnoralfentanil (AM6) [cytosol] -> Desmethylnoralfentanil (AM6) [extracellular space]

93. transport of D-Glucuronate Carboxylamiodarone Glucuronide (M19)
   Carboxylamiodarone Glucuronide (M19) [extracellular space] -> Carboxylamiodarone Glucuronide (M19) [cytosol]
   Genes: 1266070.3.696_58.peg

94. beta-glucuronidase reaction product export Carboxylamiodarone (M12)
   Carboxylamiodarone (M12) [cytosol] -> Carboxylamiodarone (M12) [extracellular space]

95. transport of D-Glucuronate Amiodarone Glucuronide (M16)
   Amiodarone Glucuronide (M16) [extracellular space] -> Amiodarone Glucuronide (M16) [cytosol]
   Genes: 1266070.3.696_58.peg

96. beta-glucuronidase reaction product export Amiodarone
   Amiodarone [cytosol] -> Amiodarone [extracellular space]

97. transport of D-Glucuronate Amantadine M6 Glucuronide
   Amantadine M6 Glucuronide [extracellular space] -> Amantadine M6 Glucuronide [cytosol]
   Genes: 1266070.3.696_58.peg

98. beta-glucuronidase reaction product export Oxidation Product Of M3 M6
   Oxidation Product Of M3 M6 [cytosol] -> Oxidation Product Of M3 M6 [extracellular space]

99. transport of D-Glucuronate 4-Aminobenzoylglycine Glucuronide
   4-Aminobenzoylglycine Glucuronide [extracellular space] -> 4-Aminobenzoylglycine Glucuronide [cytosol]
   Genes: 1266070.3.696_58.peg

100. beta-glucuronidase reaction product export 4-Aminobenzoylglycine
   4-Aminobenzoylglycine [cytosol] -> 4-Aminobenzoylglycine [extracellular space]

101. arbutin transport via PEP:Pyr PTS
   Arbutin [extracellular space] + Phosphoenolpyruvate [cytosol] -> Arbutin 6-phosphate [cytosol] + Pyruvate [cytosol]
   Genes: (GBS1014_RS07920 or GBS1014_RS05670) and unknown gene and (GBS1014_RS07920 or GBS1014_RS05670) and (GBS1014_RS07920 or GBS1014_RS05670) and GBS1014_RS05530

102. L-arabinose transport via ABC system, EC 3.6.3.17
   L-arabinose [extracellular space] + ATP [cytosol] + H2O [cytosol] -> ADP [cytosol] + L-arabinose [cytosol] + H+ [cytosol] + phosphate [cytosol]
   Genes: (GBS1014_RS07230 and unknown genes or GBS1014_RS01135

103. L-arginine transport via ABC system, EC 3.6.3.21
   L-arginine [extracellular space] + ATP [cytosol] + H2O [cytosol] -> ADP [cytosol] + L-arginine [cytosol] + H+ [cytosol] + phosphate [cytosol]
   Genes: 1266070.3.145_30.peg

104. Y+Lat2 Utilized Transport
   L-arginine [extracellular space] + Ornithine [cytosol] <-> L-arginine [cytosol] + Ornithine [extracellular space]
   Genes: 1266070.3.1907.peg or 1266070.3.1978.peg

105. L arginine transport in via proton symport
   L-arginine [extracellular space] + H+ [extracellular space] -> L-arginine [cytosol] + H+ [cytosol]

106. arsenobetaine transport in via ABC system
   Arsenobetaine [extracellular space] + ATP [cytosol] + H2O [cytosol] -> ADP [cytosol] + Arsenobetaine [cytosol] + H+ [cytosol] + phosphate [cytosol]
   Genes: GBS1014_RS01455 and GBS1014_RS01450 and GBS1014_RS01455

107. arsenobetaine transport in via proton symport
   Arsenobetaine [extracellular space] + H+ [extracellular space] <-> Arsenobetaine [cytosol] + H+ [cytosol]
   Genes: GBS1014_RS09685 or GBS1014_RS09690

108. L-asparagine reversible transport via proton symport
   L-asparagine [extracellular space] + H+ [extracellular space] <-> L-asparagine [cytosol] + H+ [cytosol]

109. L-aspartate reversible transport via proton symport
   L-aspartate [extracellular space] + H+ [extracellular space] <-> L-aspartate [cytosol] + H+ [cytosol]

110. beta-glucuronidase reaction product export atorvastatin-acid
   atorvastatin-acid [cytosol] -> atorvastatin-acid [extracellular space]

111. transport of D-Glucuronate atorvastatin-acyl-glucuronide / G2
   atorvastatin-acyl-glucuronide / G2 [extracellular space] -> atorvastatin-acyl-glucuronide / G2 [cytosol]
   Genes: 1266070.3.696_58.peg

112. transport of D-Glucuronate atorvastatin-ether-glucuronide -G1
   atorvastatin-ether-glucuronide -G1 [extracellular space] -> atorvastatin-ether-glucuronide -G1 [cytosol]
   Genes: 1266070.3.696_58.peg

113. transport of D-Glucuronate atorvastatin-lactone-ether-glucuronide / G3
   atorvastatin-lactone-ether-glucuronide / G3 [extracellular space] -> atorvastatin-lactone-ether-glucuronide / G3 [cytosol]
   Genes: 1266070.3.696_58.peg

114. beta-glucuronidase reaction product export atorvastatin-lactone
   atorvastatin-lactone [cytosol] -> atorvastatin-lactone [extracellular space]

115. transport of D-Glucuronate Bis-(P-Hydroxy-Phenyl)-Pyridyl-2-Methane Glucuronide
   Bis-(P-Hydroxy-Phenyl)-Pyridyl-2-Methane Glucuronide [extracellular space] -> Bis-(P-Hydroxy-Phenyl)-Pyridyl-2-Methane Glucuronide [cytosol]
   Genes: 1266070.3.696_58.peg

116. beta-glucuronidase reaction product export (Bis-(P-Hydroxyphenyl)-Pyridyl-2-Methane
   (Bis-(P-Hydroxyphenyl)-Pyridyl-2-Methane [cytosol] -> (Bis-(P-Hydroxyphenyl)-Pyridyl-2-Methane [extracellular space]

117. beta-glucuronidase reaction product export BILR 355
   BILR 355 [cytosol] -> BILR 355 [extracellular space]

118. transport of D-Glucuronate BILR M10
   BILR M10 [extracellular space] -> BILR M10 [cytosol]
   Genes: 1266070.3.696_58.peg

119. transport of D-Glucuronate BILR M12
   BILR M12 [extracellular space] -> BILR M12 [cytosol]
   Genes: 1266070.3.696_58.peg

120. beta-glucuronidase reaction product export BILR M14
   BILR M14 [cytosol] -> BILR M14 [extracellular space]

121. transport of D-Glucuronate BILR M15
   BILR M15 [extracellular space] -> BILR M15 [cytosol]
   Genes: 1266070.3.696_58.peg

122. transport of D-Glucuronate BILR M16
   BILR M16 [extracellular space] -> BILR M16 [cytosol]
   Genes: 1266070.3.696_58.peg

123. beta-glucuronidase reaction product export BILR M7
   BILR M7 [cytosol] -> BILR M7 [extracellular space]

124. transport of D-Glucuronate Bosentan Glucuronide
   Bosentan Glucuronide [extracellular space] -> Bosentan Glucuronide [cytosol]
   Genes: 1266070.3.696_58.peg

125. beta-glucuronidase reaction product export Bosentan
   Bosentan [cytosol] -> Bosentan [extracellular space]

126. transport of D-Glucuronate Benzoic acid glucuronide
   Benzoic Acid Glucuronide [extracellular space] -> Benzoic Acid Glucuronide [cytosol]
   Genes: 1266070.3.696_58.peg

127. beta-glucuronidase reaction product export Benzoate
   benzoate [cytosol] -> benzoate [extracellular space]

128. Transport of D-Glucuronate (in),S-carboxy ibuprofen glucuronide
   S-carboxy ibuprofen glucuronide [extracellular space] -> S-carboxy ibuprofen glucuronide [cytosol]
   Genes: 1266070.3.696_58.peg

129. beta-glucuronidase reaction product export,S-carboxy ibuprofen
   S-carboxy ibuprofen [cytosol] -> S-carboxy ibuprofen [extracellular space]

130. Calcium transport via proton antiport, irreversible
   calcium(2+) [extracellular space] + H+ [cytosol] -> calcium(2+) [cytosol] + H+ [extracellular space]

131. transport of D-Glucuronate Carbamazepine Glucuronide
   Carbamazepine Glucuronide [extracellular space] -> Carbamazepine Glucuronide [cytosol]
   Genes: 1266070.3.696_58.peg

132. beta-glucuronidase reaction product export Carbamazepine
   Carbamazepine [cytosol] -> Carbamazepine [extracellular space]

133. transport of D-Glucuronate CD6168 Glucuronide
   CD6168 Glucuronide [extracellular space] -> CD6168 Glucuronide [cytosol]
   Genes: 1266070.3.696_58.peg

134. beta-glucuronidase reaction product export CD6168
   CD6168 [cytosol] -> CD6168 [extracellular space]

135. cellobiose transport via PEPPyr PTS
   cellobiose [extracellular space] + Phosphoenolpyruvate [cytosol] -> 6-Phospho-beta-D-glucosyl-(1,4)-D-glucose [cytosol] + Pyruvate [cytosol]
   Genes: (GBS1014_RS07690 and GBS1014_RS07700) or GBS1014_RS07695

136. L-cysteinylglycine transport via ABC system
   ATP [cytosol] + L-cysteinylglycine [extracellular space] + H2O [cytosol] -> ADP [cytosol] + L-cysteinylglycine [cytosol] + H+ [cytosol] + phosphate [cytosol]
   Genes: GBS1014_RS08520 or (GBS1014_RS02685 or GBS1014_RS08530) or (GBS1014_RS08525 or GBS1014_RS02690) or (GBS1014_RS04910 or GBS1014_RS08540)

137. transport of D-Glucuronate Chloramphenicol 3-Glucuronide
   Chloramphenicol 3-Glucuronide [extracellular space] -> Chloramphenicol 3-Glucuronide [cytosol]
   Genes: 1266070.3.696_58.peg

138. choline transport via ABC system
   ATP [cytosol] + Choline [extracellular space] + H2O [cytosol] -> ADP [cytosol] + Choline [cytosol] + H+ [cytosol] + phosphate [cytosol]
   Genes: GBS1014_RS08100 and GBS1014_RS08105 and GBS1014_RS08095 and GBS1014_RS08110

139. Choline ABC transport
   ATP [cytosol] + Choline sulfate [extracellular space] + H2O [cytosol] -> ADP [cytosol] + Choline sulfate [cytosol] + H+ [cytosol] + phosphate [cytosol]
   Genes: GBS1014_RS08095 and GBS1014_RS08110 and GBS1014_RS08100 and GBS1014_RS08105

140. transport of D-Glucuronate Carboxycelecoxib Glucuronide
   Carboxycelecoxib Glucuronide [extracellular space] -> Carboxycelecoxib Glucuronide [cytosol]
   Genes: 1266070.3.696_58.peg

141. beta-glucuronidase reaction product export Carboxycelecoxib
   Carboxycelecoxib [cytosol] -> Carboxycelecoxib [extracellular space]

142. transport of D-Glucuronate Celecoxib Glucuronide
   Celecoxib Glucuronide [extracellular space] -> Celecoxib Glucuronide [cytosol]
   Genes: 1266070.3.696_58.peg

143. beta-glucuronidase reaction product export Celecoxib
   Celecoxib [cytosol] -> Celecoxib [extracellular space]

144. beta-glucuronidase reaction product export Clopidogrel Carboxylic Acid
   Clopidogrel Carboxylic Acid [cytosol] -> Clopidogrel Carboxylic Acid [extracellular space]

145. transport of D-Glucuronate Clopidogrel Acyl-Beta-D-Glucuronide
   Clopidogrel Acyl-Beta-D-Glucuronide [extracellular space] -> Clopidogrel Acyl-Beta-D-Glucuronide [cytosol]
   Genes: 1266070.3.696_58.peg

146. CO2 Transporter via Diffusion
   CO2 [extracellular space] <-> CO2 [cytosol]

147. cobalt transport in/out via permease (no H+)
   Co2+ [cytosol] <-> Co2+ [extracellular space]
   Genes: GBS1014_RS05275 or GBS1014_RS07170

148. L-carnitine transport via ABC system
   ATP [cytosol] + L-Carnitine [extracellular space] + H2O [cytosol] -> ADP [cytosol] + L-Carnitine [cytosol] + H+ [cytosol] + phosphate [cytosol]
   Genes: GBS1014_RS08095 and GBS1014_RS08110 and GBS1014_RS08100 and GBS1014_RS08105

149. beta-glucuronidase reaction product export cerivastatin-M1
   cerivastatin-M1 [cytosol] -> cerivastatin-M1 [extracellular space]

150. beta-glucuronidase reaction product export cerivastatin-M23
   cerivastatin-M23 [cytosol] -> cerivastatin-M23 [extracellular space]

151. Crotono-betaine ABC transport
   ATP [cytosol] + crotonobetaine [extracellular space] + H2O [cytosol] -> ADP [cytosol] + crotonobetaine [cytosol] + H+ [cytosol] + phosphate [cytosol]
   Genes: GBS1014_RS01455 and GBS1014_RS01450 and GBS1014_RS01455

152. transport of D-Glucuronate cerivastatin-M1-glucuronide
   cerivastatin-M1-glucuronide [extracellular space] -> cerivastatin-M1-glucuronide [cytosol]
   Genes: 1266070.3.696_58.peg

153. transport of D-Glucuronate cerivastatin-M23-glucuronide
   cerivastatin-M23-glucuronide [extracellular space] -> cerivastatin-M23-glucuronide [cytosol]
   Genes: 1266070.3.696_58.peg

154. L-cysteine transport via ABC system, EC 3.6.3.21
   ATP [cytosol] + L-cysteine [extracellular space] + H2O [cytosol] -> ADP [cytosol] + L-cysteine [cytosol] + H+ [cytosol] + phosphate [cytosol]
   Genes: 1266070.3.1529_19.peg or 1266070.3.290_19.peg or 1266070.3.291_20.peg

155. transport of D-Glucuronate Deaminated Amiodarone Glucuronide (M14)
   Deaminated Amiodarone Glucuronide (M14) [extracellular space] -> Deaminated Amiodarone Glucuronide (M14) [cytosol]
   Genes: 1266070.3.696_58.peg

156. beta-glucuronidase reaction product export Deaminated Amiodarone (M5)
   Deaminated Amiodarone (M5) [cytosol] -> Deaminated Amiodarone (M5) [extracellular space]

157. diacetyl transport out via proton antiport
   Diacetyl [cytosol] + H+ [extracellular space] -> Diacetyl [extracellular space] + H+ [cytosol]

158. M-diaminopimelic acid ABC transport
   meso-2,6-Diaminoheptanedioate [extracellular space] + ATP [cytosol] + H2O [cytosol] -> meso-2,6-Diaminoheptanedioate [cytosol] + ADP [cytosol] + H+ [cytosol] + phosphate [cytosol]

159. transport of D-Glucuronate Diclofenac Acyl Glucuronide
   Diclofenac Acyl Glucuronide [extracellular space] -> Diclofenac Acyl Glucuronide [cytosol]
   Genes: 1266070.3.696_58.peg

160. beta-glucuronidase reaction product export Diclofenac
   Diclofenac [cytosol] -> Diclofenac [extracellular space]

161. transport of D-Glucuronate Di-N-Desethylamiodarone Glucuronide Conjugate (DDEA_Glc)
   Di-N-Desethylamiodarone Glucuronide Conjugate (DDEA_Glc) [extracellular space] -> Di-N-Desethylamiodarone Glucuronide Conjugate (DDEA_Glc) [cytosol]
   Genes: 1266070.3.696_58.peg